One subsystem of Path2Models BMID000000140545, a genome-scale metabolic model of Haloferax volcanii (strain ATCC 29605 / DSM 3757 / JCM 8879 / NBRC 14742 / NCIMB 2012 / VKM B-1768 / DS2): 1 reaction and 3 genes.
The model assigns no subsystems; reactions are grouped by the KEGG pathway of their KEGG reaction, so a group may be only a fragment of its pathway. Arrows are two-way because the pipeline did not curate directions.

1. (1S,2R)-1-C-(indol-3-yl)glycerol 3-phosphate D-glyceraldehyde-3-phosphate-lyase, EC 4.1.2.8, 4.2.1.20
   indole + D-glyceraldehyde 3-phosphate <-> (1S,2R)-1-C-(indol-3-yl)glycerol 3-phosphate(2-)  (intracellular)
   Genes: trpA or MetaCyc_GCOK_791_MONOMER or MetaCyc_GCOK_792_MONOMER

Genes: trpA, MetaCyc_GCOK_791_MONOMER, MetaCyc_GCOK_792_MONOMER

Subsystem: Benzoxazinoid biosynthesis